Limonene and pinene degradation in Vibrio cholerae LMA3984-4
Subsystem of Path2Models BMID000000142366, a genome-scale metabolic model of Vibrio cholerae LMA3984-4. It holds 3 reactions and 3 genes.
The model assigns no subsystems; reactions are grouped by the KEGG pathway of their KEGG reaction, so a group may be only a fragment of its pathway. Arrows are two-way because the pipeline did not curate directions.

1. Aldehyde:NAD+ oxidoreductase (MNXR4546_i), EC 1.2.1.3
   H2O + perillyl aldehyde + NAD(+) <-> 2 H(+) + NADH(2-) + perillate  (intracellular)
   Genes: VCLMA_A1572

2. trans-2-Methyl-5-isopropylhexa-2,5-dienoyl-CoA hydro-lyase (MNXR4971_i), EC 4.2.1.17
   3-Hydroxy-2,6-dimethyl-5-methylene-heptanoyl-CoA <-> trans-2-Methyl-5-isopropylhexa-2,5-dienoyl-CoA + H2O  (intracellular)
   Genes: VCLMA_A0903 or VCLMA_A2448

3. cis-2-Methyl-5-isopropylhexa-2,5-dienoyl-CoA hydro-lyase (MNXR1023_i), EC 4.2.1.17
   3-Hydroxy-2,6-dimethyl-5-methylene-heptanoyl-CoA <-> cis-2-Methyl-5-isopropylhexa-2,5-dienoyl-CoA + H2O  (intracellular)
   Genes: VCLMA_A0903 or VCLMA_A2448